435590.9.PATRIC.KEGGprot.bhi (csbl/cdifficile_diet_interactions): Nicotinate and nicotinamide metabolism
Organism: an organism or community that the file does not name
14 reactions and 16 genes.
The model file names no subsystems; reactions are grouped by the subsystem or pathway that their identifiers have in BiGG, VMH, KEGG or MetaCyc, so a group may be only a fragment of its pathway.
The model names genes by KEGG entries, such as bvu:BVU_0478. These are probably homologs, not this organism's own genes.

reaction | equation | compartment | EC | gene rule | PMID
Rxnbwi-19.X | ATP + NAD ⇌ NADP + ADP + H+ | cytosol | 2.7.1.23 | bvu:BVU_0478 | -
L-Aspartate Oxidase | O2 + L-Aspartate → Iminoaspartate + H2O2 | cytosol | 1.4.3.16 | bvu:BVU_1113 | -
Quinolinate Synthase | Glycerone-phosphate + Iminoaspartate → 2 H2O + Phosphate + H+ + Quinolinate | cytosol | 2.5.1.72 | saga:M5M_19155 or bvu:BVU_1145 | -
L-aspartate:NADP+ oxidoreductase (deaminating) | NADP + L-Aspartate ⇌ NADPH + H+ + Iminoaspartate | cytosol | 1.4.1.21 | bvu:BVU_0071 | -
L-aspartate:NAD+ oxidoreductase (deaminating) | NAD + L-Aspartate ⇌ NADH + H+ + Iminoaspartate | cytosol | 1.4.1.21 | bvu:BVU_0071 | -
Deamino-NAD+ nucleotidohydrolase | Deamido-NAD + H2O ⇌ AMP + 2 H+ + Nicotinate ribonucleotide | cytosol | 3.6.1.22, 3.6.1.9 | bvu:BVU_2903 or pmuc:ING2E5A_2393 | -
Nicotinate D-ribonucleotide phosphohydrolase | Nicotinate ribonucleotide + H2O → Nicotinate D-ribonucleoside + Phosphate | cytosol | 3.1.3.5 | bvu:BVU_0146 or dun:FDZ78_08885 or bvu:BVU_1916 or bvu:BVU_2605 or bvu:BVU_1839 | -
Nicotinate D-ribonucleoside:orthophosphate ribosyltransferase | Nicotinate D-ribonucleoside + Phosphate ⇌ H+ + Niacin + Ribose 1-phosphate | cytosol | 2.4.2.1 | bvu:BVU_1602 | -
Nicotinate Phosphoribosyltransferase | PPi + Nicotinate ribonucleotide ⇌ PRPP + Niacin | cytosol | 2.4.2.11 | aaxa:NCTC10138_01451 | -
N-Ribosylnicotinamide:orthophosphate ribosyltransferase | Phosphate + N-Ribosylnicotinamide ⇌ Nicotinamide + H+ + Ribose 1-phosphate | cytosol | 2.4.2.1 | bvu:BVU_1602 | -
Nicotinamide-D-ribonucleotide amidohydrolase | H2O + Nicotinamide ribonucleotide ⇌ NH3 + Nicotinate ribonucleotide | cytosol | 3.5.1.42 | bvu:BVU_3278 | -
NAD diphosphatase | H2O + NAD → AMP + 2 H+ + Nicotinamide ribonucleotide | cytosol | 3.6.1.22, 3.6.1.9 | bvu:BVU_2903 or pmuc:ING2E5A_2393 | -
Nicotinamide ribonucleotide phosphohydrolase | Nicotinamide ribonucleotide + H2O ⇌ N-Ribosylnicotinamide + Phosphate | cytosol | 3.1.3.5 | bvu:BVU_0146 or dun:FDZ78_08885 or bvu:BVU_1916 or bvu:BVU_2605 or bvu:BVU_1839 | -
Nad(+) Synthase (Glutamine-Hydrolysing) | H2O + ATP + L-Glutamine + Deamido-NAD → NAD + PPi + AMP + L-Glutamate + 2 H+ | cytosol | 6.3.5.1 | bvu:BVU_2365 | -